One subsystem of KBase model GCF_000706685.1, a genome-scale metabolic model of Staphylococcus xylosus: 3 reactions and 3 genes.
The model file names no subsystems; reactions are grouped by the subsystem or pathway that their identifiers have in BiGG, VMH, KEGG or MetaCyc, so a group may be only a fragment of its pathway.

1. H2Ot5
   H2O [cytosol] -> H2O [extracellular space]

2. GLUt2
   L-Glutamate [extracellular space] + H+ [extracellular space] <-> L-Glutamate [cytosol] + H+ [cytosol]
   Genes: BE24_RS06545 or BE24_RS12945

3. L-lysine transport out via proton antiport reversible
   L-Lysine [cytosol] + H+ [extracellular space] <-> L-Lysine [extracellular space] + H+ [cytosol]
   Genes: BE24_RS01115

Genes: BE24_RS06545, BE24_RS12945, BE24_RS01115

Subsystem: Transport, Vacuolar